AGORA 1.03 Ureibacillus thermosphaericus str. Thermo-BF: Oxidative phosphorylation
Organism: Ureibacillus thermosphaericus str. Thermo-BF
6 reactions and 12 genes.

1. Cytochrome Cbb3 oxidase (Ubiquinol) (CCOuq)
   4 H+ [cytosol] + 0.5 O2 [cytosol] + Ubiquinol-8 [cytosol] -> H2O [cytosol] + 4 H+ [extracellular space] + Ubiquinone-8 [cytosol]
   Genes: 1160707.3.peg.2285 and 1160707.3.peg.2286 and 1160707.3.peg.2287 and 1160707.3.peg.2288

2. Cytochrome oxidase, proton pump (Menaquinol) (CYOmq)
   4 H+ [cytosol] + Menaquinol 8 [cytosol] + 0.5 O2 [cytosol] -> H2O [cytosol] + 4 H+ [extracellular space] + Menaquinone 8 [cytosol]
   Genes: 1160707.3.peg.2285 and 1160707.3.peg.2286 and 1160707.3.peg.2287 and 1160707.3.peg.2288

3. Inorganic Diphosphatase (PPA), EC 3.6.1.1
   H2O + Diphosphate -> H+ + 2 phosphate  (cytosol)
   Genes: g.24961.CDS.1677

4. cytochrome-c oxidase (2 protons) (CYO1b)
   2 Ferrocytochrome C + 2 H+ + 0.5 O2 -> 2 Ferricytochrome c + H2O  (cytosol)
   Genes: g.24961.CDS.554 or g.24961.CDS.906 or g.24961.CDS.849 or g.24961.CDS.994

5. Cytochrome-c reductase (menaquinol 7: 3 protons) (CYOR3)
   2 Ferricytochrome c [cytosol] + H+ [cytosol] + Menaquinol 7 [cytosol] <-> 2 Ferrocytochrome C [cytosol] + 3 H+ [extracellular space] + Menaquinone 7 [cytosol]
   Genes: g.24961.CDS.320 and g.24961.CDS.484 and g.24961.CDS.453

6. cytochrome-c oxidase (H+/e- = 2) (CYOO3), EC 1.9.3.1
   2 Ferrocytochrome C [cytosol] + 6 H+ [cytosol] + 0.5 O2 [cytosol] -> 2 Ferricytochrome c [cytosol] + H2O [cytosol] + 4 H+ [extracellular space]
   Genes: g.24961.CDS.554 and g.24961.CDS.849 and g.24961.CDS.994 and g.24961.CDS.906